One subsystem of 102611.3 (emmamglass/Bacterial_Pathogens_GENRE_Database), a genome-scale metabolic model of Helicobacter pylori J166: 4 reactions and 8 genes.
The model file names no subsystems; reactions are grouped by the subsystem or pathway that their identifiers have in BiGG, VMH, KEGG or MetaCyc, so a group may be only a fragment of its pathway.
The model names genes by KEGG entries, such as hpl:HPB8_393. These are probably homologs, not this organism's own genes.

- 2,4-Diamino-6-nitrotoluene ⇌ 2,4-Diamino-6-hydroxylaminotoluene in the cytosol. rxn07824 (EC 1.12.99.6, 1.2.7.1, 1.2.99.2), encoded by hpl:HPB8_393 or hpl:HPB8_394 or hpy:HP1108 or gsb:GSUB_15850 or ddf:DEFDS_0077 or hpy:HP1109.
- Trinitrotoluene + 2 NADPH + 2 H+ ⇌ 4-Hydroxylamino-2,6-dinitrotoluene + H2O + 2 NADP in the cytosol. rxn07804 (EC 1.-.-.-), encoded by hpq:hp2017_09382 or mrs:Murru_2698.
- 2 NADH + 2 H+ + Trinitrotoluene ⇌ H2O + 2 NAD + 4-Hydroxylamino-2,6-dinitrotoluene in the cytosol. rxn07807 (EC 1.-.-.-), encoded by hpq:hp2017_09382 or mrs:Murru_2698.
- 2 NADH + 2 H+ + Trinitrotoluene ⇌ 2-Hydroxylamino-4,6-dinitrotoluene + H2O + 2 NAD in the cytosol. rxn07832 (EC 1.-.-.-), encoded by hpq:hp2017_09382 or mrs:Murru_2698.

Subsystem: Nitrotoluene degradation